Lipoic acid metabolism in Lactiplantibacillus plantarum WCFS1
Subsystem of model_lplantarum_diamond (BioSystemsUM/merlinv4_paper), a genome-scale metabolic model of Lactiplantibacillus plantarum WCFS1. It holds 5 reactions and 3 genes.

1. ATP + Octanoic acid + Lipoyl-carrier protein E2 <=> [Lipoyl-carrier protein E2]-N6-octanoyl-L-lysine + AMP + Diphosphate (R12429__in), EC 6.3.1.20
   ATP + Octanoic acid + Lipoyl-carrier protein E2 <=> Diphosphate + AMP + [Lipoyl-carrier protein E2]-N6-octanoyl-L-lysine  (inside)
   Genes: lp_2734 or lp_2643
   KEGG R12429

2. ATP + (R)-Lipoate <=> Diphosphate + Lipoyl-AMP (R07770__in), EC 6.3.1.20
   ATP + (R)-Lipoate <=> Diphosphate + Lipoyl-AMP  (inside)
   Genes: lp_2643 or lp_2734
   KEGG R07770

3. ATP + (R)-Lipoate + Lipoyl-carrier protein E2 <=> Enzyme N6-(lipoyl)lysine + AMP + Diphosphate (R12449__in), EC 6.3.1.20
   ATP + Lipoyl-carrier protein E2 + (R)-Lipoate <=> Diphosphate + AMP + Enzyme N6-(lipoyl)lysine  (inside)
   Genes: lp_2734 or lp_2643
   KEGG R12449

4. Lipoylprotein + Lipoyl-carrier protein E2 <=> Glycine cleavage system H + Enzyme N6-(lipoyl)lysine (R12426__in), EC 2.3.1.200
   Lipoyl-carrier protein E2 + Lipoylprotein <=> Glycine cleavage system H + Enzyme N6-(lipoyl)lysine  (inside)
   Genes: lp_0477
   KEGG R12426

5. ATP + (R)-Lipoate + Glycine cleavage system H <=> Lipoylprotein + AMP + Diphosphate (R12433__in), EC 6.3.1.20
   Glycine cleavage system H + ATP + (R)-Lipoate <=> Diphosphate + AMP + Lipoylprotein  (inside)
   Genes: lp_2643 or lp_2734
   KEGG R12433